NCI_H226 (SysBioChalmers/EnzymeConstrained_humanModels): Protein modification
Organism: Homo sapiens
5 reactions and 129 genes.

1. HMR_7617, EC 2.7.10.1, 2.7.10.2, 2.7.12.1, 2.7.12.2
   [protein]-L-tyrosine + ATP → [protein]-tyrosine-phosphate + ADP + H+  (cytosol)
   Genes: (ERBB2 and EGFR) or (MAP2K2 and MAP2K1) or MATK or DYRK4 or FYN or CLK1 or MAP2K3 or TNK2 or ERBB3 or MAP2K4 or TIE1 or FGFR2 or FGFR3 or MAP2K7 or FGFR1 or EPHA6 or TYRO3 or JAK2 or ABL1 or CSK or DYRK1B or TYK2 or MET or EPHB6 or TESK1 or PTK7 or TTK or CLK4 or PDGFRB or EPHA4 or DYRK2 or EPHB2 or MAP2K5 or IGF1R or EPHA2 or ABL2 or DYRK3 or FER or DYRK1A or FGFR4 or JAK1 or DDR2 or RYK or MST1R or LMTK2 or AXL or SPRYD3 or PBK or ROR2 or PTK2 or INSR or PEAK1 or TNK1 or YES1 or CLK2 or CLK3 or ROR1 or EPHB4 or SRC or DDR1 or INSL3 or LYN or PRAG1

2. HMR_7618, EC 3.1.3.48
   [protein]-tyrosine-phosphate + H2O → [protein]-L-tyrosine + Pi  (cytosol)
   Genes: PTPRN or PTPRU or PTPN3 or PTPN21 or PTPN18 or PTPN23 or PTPRH or CDC14B or DUSP12 or SSH1 or PTPN4 or MTMR3 or CDKN3 or CDC25B or PTPRS or DUSP3 or PTPMT1 or DUSP16 or PTPN6 or PTP4A1 or EYA4 or EPM2A or DUSP22 or DNAJC6 or DUSP1 or DUSP4 or PTPN12 or STYXL1 or PTPRE or PTPRA or DUSP5 or DUSP6 or SSH2 or PTPRF or ACP1 or DUSP11 or PTPRG or PTPRJ or PTPN14 or PTPRK or PTPRR or PTPRD or DUSP2 or PTPDC1 or EYA3 or CDC25C or DUSP23 or PTPN13 or CDC25A or DUSP7 or DUSP18 or PTPN9 or SSH3 or PTPRM or PTPN2 or PTPN11 or PTP4A2 or PTP4A3 or DUSP8 or DUSP28 or PTPN1 or CHMP4A or DUSP14

3. HMR_9735
   [protein]-L-citrulline + H2O → [protein] + citrulline  (cytosol)

4. HMR_7621
   [protein] + arginine → [protein]-L-arginine + H2O  (cytosol)

5. HMR_7622, EC 3.5.3.15
   [protein]-L-arginine + H2O → [protein]-L-citrulline + NH4+  (cytosol)
   Genes: PADI1